One subsystem of iCN718 strain model 470.3353, a genome-scale metabolic model of Acinetobacter baumannii strain 470.3353: 9 reactions and 7 genes.

1. Methylenetetrahydrofolate dehydrogenase (NADP), EC 1.5.1.5
   5,10-Methylenetetrahydrofolate + NADP+ <=> 5,10-Methenyltetrahydrofolate + NADPH  (cytosol)
   Genes: ABAYE0812

2. Methenyltetrahydrofolate cyclohydrolase, EC 1.5.1.15, 3.5.4.9
   H2O + 5,10-Methenyltetrahydrofolate => 10-Formyltetrahydrofolate + H+  (cytosol)
   Genes: ABAYE0812

3. Methenyltetrahydrofolate cyclohydrolase, EC 1.5.1.15, 3.5.4.9
   H2O + 5,10-Methenyltetrahydrofolate <=> 10-Formyltetrahydrofolate  (cytosol)
   Genes: ABAYE0812

4. Formyltetrahydrofolate deformylase, EC 3.5.1.10
   10-Formyltetrahydrofolate + H2O => Formate + H+ + 5,6,7,8-Tetrahydrofolate  (cytosol)
   Genes: ABAYE3322

5. Dihydrofolate reductase, EC 1.5.1.3
   7,8-Dihydrofolate + H+ + NADPH <=> NADP+ + 5,6,7,8-Tetrahydrofolate  (cytosol)
   Genes: ABAYE3315 or ABAYE3644

6. 5 10 methylenetetrahydrofolatereductase  NADPH, EC 1.5.1.20
   2 H+ + 5,10-Methylenetetrahydrofolate + NADPH => 5-Methyltetrahydrofolate + NADP+  (cytosol)
   Genes: ABAYE1141 or ABAYE1792

7. 5,10-methylenetetrahydrofolate reductase (NADH), EC 1.5.1.20
   2 H+ + 5,10-Methylenetetrahydrofolate + NADH <=> 5-Methyltetrahydrofolate + NAD+  (cytosol)
   Genes: ABAYE1141 or ABAYE1792

8. Thymidylate synthase, EC 2.1.1.45
   DUMP C9H11N2O8P + 5,10-Methylenetetrahydrofolate => 7,8-Dihydrofolate + DTMP C10H13N2O8P  (cytosol)
   Genes: ABAYE3314

9. Dihydrofolate reductase (NAD+), EC 1.5.1.3
   7,8-Dihydrofolate + H+ + NADH => NAD+ + 5,6,7,8-Tetrahydrofolate  (cytosol)
   Genes: ABAYE3315 or ABAYE3644

Subsystem: One carbon pool by folate